Listeria_monocytogenes_4b_F2365 (opencobra/cobratoolbox): Exchange/demand reaction
Organism: Listeria monocytogenes ATCC 19115
155 reactions and 111 genes.

1. Demand for ATP, Cytosolic (DM_atp_c_)
   ATP + H2O -> ADP + H+ + phosphate  (cytosol)

2. DNA replication (dreplication)
   -> DNA replication  (cytosol)
   Genes: 265669.14.peg.7 and 265669.14.peg.6 and 265669.14.peg.1465 and 265669.14.peg.1571 and 265669.14.peg.1492 and 265669.14.peg.1585 and 265669.14.peg.1818 and (265669.14.peg.55 or 265669.14.peg.2485) and 265669.14.peg.1965 and 265669.14.peg.178 and 265669.14.peg.1966 and 265669.14.peg.1296 and 265669.14.peg.1285 and 265669.14.peg.1 and 265669.14.peg.2673 and 265669.14.peg.1771 and 265669.14.peg.2 and 265669.14.peg.1838 and 265669.14.peg.1948 and 265669.14.peg.1770 and 265669.14.peg.1297

3. Protein biosynthesis (pbiosynthesis)
   -> Protein biosynthesis  (cytosol)
   Genes: 265669.14.peg.243 and 265669.14.peg.2579 and 265669.14.peg.2578 and 265669.14.peg.2583 and 265669.14.peg.2593 and 265669.14.peg.56 and 265669.14.peg.254 and 265669.14.peg.2581 and 265669.14.peg.2591 and 265669.14.peg.2592 and 265669.14.peg.2511 and 265669.14.peg.1910 and 265669.14.peg.1570 and 265669.14.peg.2220 and 265669.14.peg.1225 and 265669.14.peg.1553 and 265669.14.peg.2623 and 265669.14.peg.2587 and 265669.14.peg.1671 and 265669.14.peg.1666 and 265669.14.peg.1480 and 265669.14.peg.2570 and 265669.14.peg.1224 and 265669.14.peg.1767 and 265669.14.peg.1608 and 265669.14.peg.231 and 265669.14.peg.2576 and 265669.14.peg.1837 and 265669.14.peg.1530 and 265669.14.peg.2560 and 265669.14.peg.2590 and 265669.14.peg.2835 and 265669.14.peg.2559 and 265669.14.peg.264 and 265669.14.peg.1830 and 265669.14.peg.1796 and 265669.14.peg.1795 and (265669.14.peg.2062 or 265669.14.peg.512) and 265669.14.peg.2723 and 265669.14.peg.2571 and 265669.14.peg.2594 and 265669.14.peg.1469 and 265669.14.peg.54 and 265669.14.peg.2586 and 265669.14.peg.2585 and 265669.14.peg.2027 and 265669.14.peg.2624 and 265669.14.peg.189 and 265669.14.peg.2589 and 265669.14.peg.2584 and 265669.14.peg.2580 and 265669.14.peg.1766 and 265669.14.peg.2577 and 265669.14.peg.1531 and 265669.14.peg.1515 and 265669.14.peg.252 and 265669.14.peg.1563 and 265669.14.peg.1768 and 265669.14.peg.263 and (265669.14.peg.2582 or 265669.14.peg.1896) and 265669.14.peg.1340 and 265669.14.peg.2595 and 265669.14.peg.2588 and 265669.14.peg.1491 and 265669.14.peg.1468 and 265669.14.peg.1607 and 265669.14.peg.63 and 265669.14.peg.265 and 265669.14.peg.2523 and 265669.14.peg.2596 and 265669.14.peg.1800 and 265669.14.peg.2572 and 265669.14.peg.1345 and 265669.14.peg.1810 and 265669.14.peg.2568 and 265669.14.peg.1551

4. RNA transcription (rtranscription)
   -> RNA transcription  (cytosol)
   Genes: 265669.14.peg.1919 and 265669.14.peg.1464 and 265669.14.peg.2834 and 265669.14.peg.309 and 265669.14.peg.2569 and 265669.14.peg.1805 and 265669.14.peg.308 and 265669.14.peg.275 and 265669.14.peg.1819 and 265669.14.peg.274 and 265669.14.peg.1332

Boundary reactions, cytosol, leaves the system: 5-Methylthio-D-ribose; Hydroquinone; Biotin; cardiolipin (tetraoctadecanoyl, n-C18:0); cardiolipin (14-methyl-hexadecanoyl, anteiso-C17); cardiolipin (15-methyl-hexadecanoyl, iso-C17); 5-Deoxyadenosine.

Boundary reactions, cytosol, both ways: 4,5-dihydroxy-2,3-pentanedione; Produced biomass; Peptidoglycan polymer (n-1 subunits).

Boundary reactions, extracellular space, both ways: 1,2-Diacyl-sn-glycerol (dioctadecanoyl, n-C18:0); (S)-propane-1,2-diol; 4-Aminobutanoate; chenodeoxycholate; acetate; acetaldehyde; N-acetyl-D-glucosamine; (R)-Acetoin; Adenosylcobalamin; D-alanine; L-alanine; L-alanyl-L-aspartate; L-alanyl-L-glutamine; L-alanyl-L-glutamate; L-alanylglycine; L-alanyl-L-histidine; L-alanyl-L-leucine; L-alanyl-L-threonine; Allantoin; L-arabinose; Arbutin; L-argininium(1+); Arsenobetaine; L-asparagine; arsenite; arsenate; L-aspartate(1-); Biotin; butyrate; calcium(2+); Cob(I)alamin; Cob(II)alamin; Cadmium; cellobiose; L-cysteinylglycine; Choline; Cholate; Choline sulfate; Chloride; carbon dioxide; Co2+; L-Carnitine; cytosine; crotonobetaine; Cu2+; L-cysteine; laurate; Dextrin; glycochenodeoxycholate; etha; ethanol; Fe2+; Fe3+; Formate; D-Fructose; galactitol; D-Glucosamine; gamma-butyrobetaine; glycolaldehyde; glycocholate; D-glucose; L-glutamine; L-glutamate(1-); Glycine; Glycyl-L-asparagine; Glycyl-L-aspartate; glycine betaine; Glycerol; Gly-Cys; Glycyl-L-glutamine; Glycyl-L-glutamate; Glycylleucine; Glycyl-L-methionine; Glycylphenylalanine; Glycylproline; Glycyl-L-tyrosine; proton; Water; Hexadecanoate (n-C16:0); Hg2+; L-histidine; Hypoxanthine; L-isoleucine; indole-3-acetate; Isobutyrate, 2-Methylpropanoate; Isocaproate; Isovalerate, 3-Methylbutanoate; potassium; (S)-lactate; Lactose; L-leucine; L-lysinium(1+); Maltose; Maltohexaose; maltotriose; D-Mannose; D-Methionine; L-methionine; L-methionyl-L-alanine; L-methionine-R-sulfoxide; L-Methionine Sulfoxide; magnesium; Mn2+; D-Mannitol; Sodium; Nicotinate; Ammonium; Nitrite; O2; octadecanoate (n-C18:0); Lead; L-phenylalanine; Protoheme; hydrogenphosphate; Diphosphate; L-proline; Putrescine; Ubiquinone-8; Riboflavin; L-Rhamnose; Salicin; D-glucitol; D-serine; L-serine; sulfate; Spermidine; Succinate; Sucrose; Taurine; taurocholate; taurochenodeoxycholate; Thiamin; L-threonine; Trehalose; tetradecanoate (n-C14:0); L-tyrosine; uracil; Urea; L-valine; Xanthine; Zinc.